1163742.3 (emmamglass/PATHGENN): Glutathione metabolism
Organism: Helicobacter pylori PeCan18
9 reactions and 5 genes.
The model file names no subsystems; reactions are grouped by the subsystem or pathway that their identifiers have in BiGG, VMH, KEGG or MetaCyc, so a group may be only a fragment of its pathway.
Gene identifiers with a prefix, such as hca:HPPC18_04110, appear to be sequence matches in KEGG and can belong to other species.

reaction | equation | compartment | EC | gene rule | PMID
rxn12049_c: S-adenosylmethioninamine:cadaverine 3-aminopropyltransferase | Cadaverine + S-Adenosylmethioninamine <-> Aminopropylcadaverine + H+ + 5-Methylthioadenosine | cytosol | 2.5.1.16 | hca:HPPC18_04110 | -
rxn33806_c: Isocitrate Dehydrogenase (Nadp+) | NADP + Isocitrate -> NADPH + CO2 + 2-Oxoglutarate | cytosol | 1.1.1.42 | hca:HPPC18_00120 | -
rxn11997_c: (5-Glutamyl)-peptide:amino-acid 5-glutamyltransferase | R-S-Glutathione + H2O <-> R-S-Cysteinylglycine + L-Glutamate | cytosol | 2.3.2.2 | hca:HPPC18_05555 | -
rxn33431_c: Glutathione Gamma-Glutamylaminopeptidase | H2O + GSH <-> L-Glutamate + Cys-Gly | cytosol | 2.3.2.2, 3.4.19.13 | hca:HPPC18_05555 | -
rxn32991_c: L-cysteinylglycine dipeptidase | Cys-Gly + H2O <-> L-Cysteine + Glycine | cytosol | 3.4.11.1, 3.4.11.2, 3.4.11.23 | hca:HPPC18_02735 | -
rxn31689_c: Cytosol Aminopeptidase | R-S-Cysteinylglycine + H2O <-> Glycine + R-S-Alanine | cytosol | 3.4.11.1, 3.4.11.2, 3.4.11.23 | hca:HPPC18_02735 | -
rxn05952_c: Glutathione:L-Amino-Acid 5-Glutamyltransferase | L-Amino acid + GSH <-> (5-L-Glutamyl)-L-amino acid + Cys-Gly | cytosol | 2.3.2.2 | hca:HPPC18_05555 | -
rxn01403_c: gamma-L-Glutamyl-L-cysteinyl-glycine:spermidine ligase (ADP-forming) | GSH + Spermidine + ATP -> Glutathionylspermidine + ADP + Phosphate + H+ | cytosol | 6.3.1.8, 6.3.1.9 | zal:AZF00_15680 | -
rxn01404_c: gamma-L-Glutamyl-L-cysteinyl-glycine:spermidine amidase | H2O + Glutathionylspermidine <-> GSH + Spermidine | cytosol | 3.5.1.-, 3.5.1.78 | zal:AZF00_15680 | -

Genes: hca:HPPC18_02735, zal:AZF00_15680, hca:HPPC18_04110, hca:HPPC18_00120, hca:HPPC18_05555